One subsystem of ECOR38_model (tsuruubi/ECORMA), a genome-scale metabolic model of an organism or community that the file does not name: 10 reactions and 2 genes.
The model file names no subsystems; reactions are grouped by the subsystem or pathway that their identifiers have in BiGG, VMH, KEGG or MetaCyc, so a group may be only a fragment of its pathway.

1. L-arginine transport via ABC system, EC 3.6.3.21
   L-Arginine [extracellular space] + ATP [cytosol] + H2O [cytosol] => ADP [cytosol] + L-Arginine [cytosol] + H+ [cytosol] + Phosphate [cytosol]
   Genes: ECOR38_cds_2357
   Rhea 29879, 29880; MetaNetX MNXR95952

2. L-asparagine transport via ABC system
   L-Asparagine [extracellular space] + ATP [cytosol] + H2O [cytosol] => ADP [cytosol] + L-Asparagine [cytosol] + H+ [cytosol] + Phosphate [cytosol]
   Genes: ECOR38_cds_2357
   MetaNetX MNXR96065

3. Glycine transport via ABC system
   ATP [cytosol] + Glycine [extracellular space] + H2O [cytosol] => ADP [cytosol] + Glycine [cytosol] + H+ [cytosol] + Phosphate [cytosol]
   Genes: ECOR38_cds_2357
   MetaNetX MNXR100367

4. L-lysine transport via ABC system, EC 3.6.3.21
   ATP [cytosol] + H2O [cytosol] + L-Lysine [extracellular space] => ADP [cytosol] + H+ [cytosol] + L-Lysine [cytosol] + Phosphate [cytosol]
   Genes: ECOR38_cds_2357
   Rhea 29887, 29888; MetaNetX MNXR101265

5. NAabc
   ATP [cytosol] + H2O [cytosol] + Sodium [extracellular space] => ADP [cytosol] + H+ [cytosol] + Sodium [cytosol] + Phosphate [cytosol]
   Genes: ECOR38_cds_2255

6. PHEabc
   ATP [cytosol] + H2O [cytosol] + L-Phenylalanine [extracellular space] => ADP [cytosol] + H+ [cytosol] + L-Phenylalanine [cytosol] + Phosphate [cytosol]
   Genes: ECOR38_cds_2357

7. L-serine transport via ABC system
   ATP [cytosol] + H2O [cytosol] + L-Serine [extracellular space] => ADP [cytosol] + H+ [cytosol] + Phosphate [cytosol] + L-Serine [cytosol]
   Genes: ECOR38_cds_2357
   MetaNetX MNXR104351

8. L-threonine transport via ABC system
   ATP [cytosol] + H2O [cytosol] + L-Threonine [extracellular space] => ADP [cytosol] + H+ [cytosol] + Phosphate [cytosol] + L-Threonine [cytosol]
   Genes: ECOR38_cds_2357
   MetaNetX MNXR104849

9. TRPabc
   ATP [cytosol] + H2O [cytosol] + L-Tryptophan [extracellular space] => ADP [cytosol] + H+ [cytosol] + Phosphate [cytosol] + L-Tryptophan [cytosol]
   Genes: ECOR38_cds_2357

10. TYRabc
   ATP [cytosol] + H2O [cytosol] + L-Tyrosine [extracellular space] => ADP [cytosol] + H+ [cytosol] + Phosphate [cytosol] + L-Tyrosine [cytosol]
   Genes: ECOR38_cds_2357

Subsystem: ATP-driven transport